A KEGG organism pathway
Organism: Cupriavidus sp. EM10 (Prokaryotes > Bacteria > Betaproteobacteria > Cupriavidus)
Genes are placed on KEGG's reference pathway by orthology. The organism may not use every step.
Only part of this genome's gene assignments is listed here.

Reaction sequence 1:
(1) 3-Phospho-D-glycerate <=> 3-Phosphonooxypyruvate. 3-Phospho-D-glycerate + NAD+ <=> 3-Phosphonooxypyruvate + NADH + H+ (R01513, EC 1.1.1.95). Catalysed by D-3-phosphoglycerate dehydrogenase / 2-oxoglutarate reductase: KLP38_05935.
(2) 3-Phosphonooxypyruvate <=> O-Phospho-L-serine. O-Phospho-L-serine + 2-Oxoglutarate <=> 3-Phosphonooxypyruvate + L-Glutamate (R04173, EC 2.6.1.52). Catalysed by phosphoserine aminotransferase: serC (KLP38_03510).
(3) O-Phospho-L-serine => L-Serine. O-Phospho-L-serine + H2O <=> L-Serine + Orthophosphate (R00582, EC 3.1.3.3). Catalysed by phosphoserine phosphatase: serB (KLP38_06760).

Reaction sequence 2 (genes listed for only part of it):
(1) Glycine + Lipoylprotein <=> [Protein]-S8-aminomethyldihydrolipoyllysine + CO2 (R03425, EC 1.4.4.2). Catalysed by glycine cleavage system P protein (glycine dehydrogenase): gcvP (KLP38_16415).
(2) [Protein]-S8-aminomethyldihydrolipoyllysine + Tetrahydrofolate <=> Dihydrolipoylprotein + 5,10-Methylenetetrahydrofolate + Ammonia (R04125, EC 2.1.2.10). Catalysed by glycine cleavage system T protein (aminomethyltransferase): gcvT (KLP38_16405).
(3) Dihydrolipoylprotein => Lipoylprotein. Reaction R03815.
(4) From the substrate of step 2: Glycine + Tetrahydrofolate => Ammonia + 5,10-Methylenetetrahydrofolate. Glycine + Tetrahydrofolate + NAD+ <=> 5,10-Methylenetetrahydrofolate + Ammonia + CO2 + NADH + H+ (R01221, EC 1.4.1.27). Catalysed by glycine cleavage system P protein (glycine dehydrogenase): gcvP; glycine cleavage system T protein (aminomethyltransferase): gcvT; glycine cleavage system H protein: gcvH (KLP38_16410).

Further reactions:
* 4-Phospho-L-aspartate => L-Aspartate 4-semialdehyde. L-Aspartate 4-semialdehyde + Orthophosphate + NADP+ <=> 4-Phospho-L-aspartate + NADPH + H+ (R02291, EC 1.2.1.11). Catalysed by aspartate-semialdehyde dehydrogenase: asd (KLP38_11495).
* L-Serine => Pyruvate. L-Serine <=> Pyruvate + Ammonia (R00220, EC 4.3.1.19). Catalysed by threonine dehydratase: ilvA (KLP38_01830).
* Glycine <=> L-2-Amino-3-oxobutanoic acid. Acetyl-CoA + Glycine <=> CoA + L-2-Amino-3-oxobutanoic acid (R00371, EC 2.3.1.29). Catalysed by glycine C-acetyltransferase: kbl (KLP38_27190).
* Glycine <=> Glyoxylate. Glycine + 2-Oxoglutarate <=> Glyoxylate + L-Glutamate (R00372, EC 2.6.1.44). Catalysed by alanine-glyoxylate transaminase / serine-glyoxylate transaminase / serine-pyruvate transaminase: KLP38_21965.
* L-Allothreonine => L-2-Amino-3-oxobutanoic acid. L-Allothreonine + NADP+ <=> L-2-Amino-3-oxobutanoic acid + NADPH + H+ (R10851, EC 1.1.1.381). Catalysed by 3-hydroxy acid dehydrogenase / malonic semialdehyde reductase: ydfG (KLP38_05990).
* L-Threonine => 2-Oxobutanoate. L-Threonine <=> 2-Oxobutanoate + Ammonia (R00996, EC 4.3.1.19). Catalysed by threonine dehydratase: ilvA.
* L-Serine <=> Hydroxypyruvate. L-Serine + Pyruvate <=> Hydroxypyruvate + L-Alanine (R00585, EC 2.6.1.51). Catalysed by alanine-glyoxylate transaminase / serine-glyoxylate transaminase / serine-pyruvate transaminase: KLP38_21965.
* L-Serine <=> Glycine. L-Serine + Glyoxylate <=> Hydroxypyruvate + Glycine (R00588, EC 2.6.1.45). Catalysed by alanine-glyoxylate transaminase / serine-glyoxylate transaminase / serine-pyruvate transaminase: KLP38_21965.
* L-Serine => Phosphatidylserine. CDP-diacylglycerol + L-Serine <=> CMP + Phosphatidylserine (R01800, EC 2.7.8.8). Catalysed by CDP-diacylglycerol---serine O-phosphatidyltransferase: pssA (KLP38_04360), pssA (KLP38_26850).
* L-Serine => L-Tryptophan. L-Serine + Indoleglycerol phosphate <=> L-Tryptophan + D-Glyceraldehyde 3-phosphate + H2O (R02722, EC 4.2.1.20). Catalysed by tryptophan synthase alpha chain: trpA (KLP38_11465).
* D-Glycerate => 2-Phospho-D-glycerate. D-Glycerate + ATP <=> 2-Phospho-D-glycerate + ADP (R08572, EC 2.7.1.165). Catalysed by glycerate 2-kinase: KLP38_02085, KLP38_16285.
* 2-Phospho-D-glycerate <=> 3-Phospho-D-glycerate (R01518, EC 5.4.2.11). Catalysed by 2,3-bisphosphoglycerate-dependent phosphoglycerate mutase: gpmA (KLP38_01355).

The pathway described above: Glycine, serine and threonine metabolism - Cupriavidus sp. EM10
KEGG pathway cupe00260
Class: Metabolism > Amino acid metabolism

Modules complete in this genome:
* Serine biosynthesis, glycerate-3P => serine (M00020)
